Exchange and demand reactions in Bartonella bacilliformis
Subsystem of 774.13 (emmamglass/PATHGENN), a genome-scale metabolic model of Bartonella bacilliformis. It holds 41 reactions.

Boundary reactions, extracellular, both ways: L-Lysine; L-Tyrosine; Co2+; Phosphate; L-Glutamate; Pyridoxol; L-Histidine; Mn2+; K+; Ca2+; L-Isoleucine; L-Threonine; L-Leucine; L-Tryptophan; L-Methionine; L-Cysteine; HYXN; Mg; L-Alanine; Riboflavin; PAN; Folate; L-Proline; Nicotinamide; L-Arginine; Cl-; BIOT; L-Valine; Fe2+; Na+; L-Serine; L-Asparagine; L-Aspartate; L-Glutamine; Glycine; L-Phenylalanine; D-Glucose.
Boundary reactions, cytosol, both ways: N2; H2CO3; Nitrate.
Boundary reactions, cytosol, leaves the system: Biomass.